Alanine and aspartate metabolism in Lactobacillus plantarum 16
Subsystem of AGORA2 Lactobacillus plantarum 16, a genome-scale metabolic model of Lactobacillus plantarum 16, version 2.01. It holds 10 reactions and 16 genes.
Reactions are grouped by the subsystem they have in other AGORA2 strains.

1. Alanine Racemase (ALAR), EC 5.1.1.1
   L-alanine ⇌ D-alanine  (cytoplasm)
   Genes: 1327988.3.461.peg

2. D-alanine--D-alanine ligase (EC 6.3.2.4) (ALAALA)
   2 D-alanine + ATP → ADP + D-Alanyl-D-alanine + proton + hydrogenphosphate  (cytoplasm)

3. N-Acetyl-L-Aspartate Amidohydrolase (NACASPAH), EC 3.5.1.15
   N-acetyl-L-aspartate(2-) + Water → Acetate + L-aspartate  (cytoplasm)
   Genes: LP16_RS10390

4. Argininosuccinate Synthase (ARGSS), EC 6.3.4.5
   L-aspartate + ATP + L-citrulline → AMP + N(omega)-(L-Arginino)succinate + proton + Diphosphate  (cytoplasm)
   Genes: 1327988.3.630_23.peg

5. Argininosuccinate Lyase (ARGSL), EC 4.3.2.1
   N(omega)-(L-Arginino)succinate ⇌ L-arginine + Fumarate  (cytoplasm)
   Genes: 1327988.3.2647_25.peg or 1327988.3.631_26.peg

6. Asparagine Synthase (Glutamine-Hydrolysing) (ASNS1), EC 6.3.5.4
   L-aspartate + ATP + L-glutamine + Water → AMP + L-asparagine + L-glutamate + proton + Diphosphate  (cytoplasm)
   Genes: 1327988.3.2495_11.peg or 1327988.3.816_11.peg

7. L-Asparagine Amidohydrolase / Cyanoamino Acid Metabolism / Nitrogen Metabolism Ec:3.5.1.1 Ec:3.5.1.38 (r0127)
   L-asparagine + Water → L-aspartate + Ammonium  (cytoplasm)
   Genes: 1327988.3.2222_15.peg

8. asparagine synthetase (ASNS2), EC 6.3.1.1
   L-aspartate + ATP + Ammonium → AMP + L-asparagine + proton + Diphosphate  (cytoplasm)
   Genes: 1327988.3.797.peg

9. L-aspartase (ASPT), EC 4.3.1.1
   L-aspartate → Fumarate + Ammonium  (cytoplasm)
   Genes: C7M33_RS02995 [WP_003642112.1] or LP16_RS11240

10. Aspartate Transaminase (ASPTA), EC 2.6.1.1
   2-Oxoglutarate + L-aspartate ⇌ L-glutamate + Oxaloacetate  (cytoplasm)
   Genes: 1327988.3.1116.peg or 1327988.3.1118.peg or 1327988.3.1386.peg or 1327988.3.2177.peg or 1327988.3.2345.peg

Genes: 1327988.3.461.peg, 1327988.3.2647_25.peg, 1327988.3.631_26.peg, 1327988.3.630_23.peg, 1327988.3.2495_11.peg, 1327988.3.816_11.peg, 1327988.3.797.peg, C7M33_RS02995, LP16_RS11240, 1327988.3.1116.peg, 1327988.3.1118.peg, 1327988.3.1386.peg, 1327988.3.2177.peg, 1327988.3.2345.peg, LP16_RS10390, 1327988.3.2222_15.peg